Reactions with no subsystem in an organism or community that the file does not name (part 22 of 162)
Subsystem of consensus_com (YunliEricHsieh/IMIC), a genome-scale metabolic model of an organism or community that the file does not name. It holds 46886 reactions and 11786 genes.

3986. MNXR123302_c1
   MNXM1 + MNXM1526 + MNXM738702 → MNXM2861 + MNXM5  (cytosol_1)
   Genes: HLX43_05085

3987. MNXR123302_c1_r
   MNXM2861 + MNXM5 → MNXM1 + MNXM1526 + MNXM738702  (cytosol_1)
   Genes: HLX43_05085

3988. MNXR153794_c1
   MNXM1 + MNXM738702 + MNXM732880 → MNXM2861 + MNXM5  (cytosol_1)
   Genes: none (spontaneous)

3989. MNXR153794_c1_r
   MNXM2861 + MNXM5 → MNXM1 + MNXM738702 + MNXM732880  (cytosol_1)
   Genes: none (spontaneous)

3990. MNXR106884_c1
   2 MNXM1 + MNXM738702 + MNXM957 → MNXM5 + MNXM114  (cytosol_1)

3991. MNXR106886_c1
   MNXM114 → MNXM1 + MNXM162989  (cytosol_1)
   Genes: HLX43_00265 or HLX43_03370 or HLX43_03375 or HLX43_08540 or HLX43_10960 or HLX43_12765 or (HLX43_07885 and HLX43_11745)

3992. MNXR106886_c1_r
   MNXM1 + MNXM162989 → MNXM114  (cytosol_1)
   Genes: HLX43_15985

3993. MNXR146137_c1
   MNXM114 + MNXM3 + MNXM90667 → 2 MNXM1 + MNXM11 + MNXM728294 + MNXM732984  (cytosol_1)
   Genes: HLX43_15740

3994. MNXR188600_c1
   MNXM11 + MNXM1103557 → MNXM1104453 + MNXM235  (cytosol_1)

3995. MNXR190607_c1
   MNXM168 + MNXM1104453 → MNXM11 + MNXM728294  (cytosol_1)
   Genes: HLX43_13215

3996. MNXR145285_c1
   MNXM11 + H2O → MNXM1 + 2 MNXM9  (cytosol_1)
   Genes: HLX43_01455 or HLX43_07060

3997. MNXR153844_c1
   MNXM1 + MNXM738702 + MNXM1092831 → MNXM5 + MNXM1104631  (cytosol_1)

3998. MNXR148962_c1
   MNXM1 + MNXM738702 + MNXM1104631 → MNXM5 + MNXM1092836  (cytosol_1)
   Genes: HLX43_00620 or HLX43_04845 or HLX43_04850 or HLX43_09735

3999. MNXR192174_c1
   MNXM1105936 + MNXM1092836 → MNXM1104631 + MNXM1105762  (cytosol_1)
   Genes: HLX43_02310 or HLX43_02315

4000. MNXR152816_c1_r
   MNXM1 + MNXM10 + MNXM1104631 → MNXM8 + MNXM730252  (cytosol_1)
   Genes: HLX43_03840 or HLX43_15425

4001. MNXR152738_c1
   MNXM1104266 + MNXM730252 → MNXM727276 + MNXM1104695  (cytosol_1)
   Genes: HLX43_02740

4002. MNXR152738_c1_r
   MNXM727276 + MNXM1104695 → MNXM1104266 + MNXM730252  (cytosol_1)
   Genes: HLX43_02740

4003. MNXR190501_c1
   MNXM1104266 + MNXM1093479 → MNXM727276 + MNXM1104685  (cytosol_1)
   Genes: HLX43_02740

4004. MNXR190501_c1_r
   MNXM727276 + MNXM1104685 → MNXM1104266 + MNXM1093479  (cytosol_1)
   Genes: HLX43_02740

4005. MNXR152814_c1
   MNXM8 + MNXM1093479 → MNXM1 + MNXM10 + MNXM1106007  (cytosol_1)

4006. MNXR95727_c1
   MNXM1 + MNXM821 + MNXM10 → MNXM8 + MNXM6396  (cytosol_1)
   Genes: HLX43_12780

4007. MNXR95727_c1_r
   MNXM8 + MNXM6396 → MNXM1 + MNXM821 + MNXM10  (cytosol_1)
   Genes: HLX43_12780

4008. MNXR95790_c1
   MNXM1 + MNXM10 + MNXM1744 → MNXM90191 + MNXM8  (cytosol_1)
   Genes: HLX43_16025

4009. MNXR95191_c1
   H2O + MNXM8 + MNXM422 → 2 MNXM1 + MNXM10 + MNXM192  (cytosol_1)
   Genes: HLX43_02405

4010. MNXR97524_c1
   MNXM1 + MNXM10 + MNXM606 → H2O + MNXM8 + MNXM132  (cytosol_1)
   Genes: HLX43_13225

4011. MNXR97512_c1
   MNXM83 + MNXM132 → MNXM11 + MNXM100  (cytosol_1)

4012. MNXR191085_c1
   MNXM83 + MNXM100 → MNXM11 + MNXM1103344  (cytosol_1)

4013. MNXR188567_c1
   5 MNXM83 + MNXM1103344 → 5 MNXM11 + MNXM811  (cytosol_1)
   Genes: (HLX43_02410 and HLX43_02415 and HLX43_02420) or (HLX43_13230 and HLX43_13235 and HLX43_13240 and HLX43_13245)

4014. MNXR107297_c1
   MNXM11 + MNXM1107898 → MNXM1 + MNXM9 + MNXM1106095  (cytosol_1)
   Genes: HLX43_03105

4015. MNXR153517_c1
   MNXM1106095 → MNXM77 + MNXM739945  (cytosol_1)
   Genes: HLX43_05965 or HLX43_07905

4016. MNXR153416_c1
   MNXM1 + MNXM23 + MNXM739945 → MNXM13 + MNXM622  (cytosol_1)
   Genes: HLX43_12845

4017. MNXR136160_c1
   H2O + MNXM3 + MNXM13 + MNXM1105983 → 2 MNXM1 + MNXM40333 + MNXM9 + MNXM737371  (cytosol_1)
   Genes: HLX43_08085

4018. MNXR94789_c1
   2 MNXM1 + MNXM3 + MNXM582 → MNXM1218 + MNXM40333  (cytosol_1)
   Genes: HLX43_01040

4019. MNXR102540_c1
   MNXM738702 + MNXM1218 → 2 MNXM1 + MNXM5 + MNXM734080  (cytosol_1)
   Genes: HLX43_07745 or HLX43_14150

4020. MNXR151575_c1
   MNXM1 + MNXM20 + MNXM799 → MNXM13 + MNXM23 + MNXM727527  (cytosol_1)

4021. MNXR100482_c1
   H2O + MNXM13 → MNXM1 + MNXM60  (cytosol_1)
   Genes: HLX43_15555

4022. MNXR95065_c1
   MNXM1 + MNXM738702 + MNXM963 → MNXM5 + MNXM341  (cytosol_1)
   Genes: HLX43_00860 or HLX43_04200

4023. MNXR100390_c1
   MNXM3 + MNXM341 → MNXM1 + MNXM40333 + MNXM734080  (cytosol_1)
   Genes: HLX43_06540

4024. MNXR151587_c1
   MNXM1 + MNXM23 + MNXM159 → MNXM13 + MNXM726902  (cytosol_1)
   Genes: HLX43_01455

4025. MNXR103096_c1
   H2O + MNXM13 + MNXM73 → MNXM1 + MNXM9 + MNXM46  (cytosol_1)
   Genes: HLX43_12585

4026. MNXR95270_c1
   MNXM1 + MNXM1103847 → MNXM13 + MNXM664  (cytosol_1)
   Genes: HLX43_06135 or (HLX43_06985 and HLX43_06990)

4027. MNXR102244_c1
   MNXM13 + MNXM92663 → MNXM1 + MNXM20 + MNXM256  (cytosol_1)
   Genes: HLX43_04845 or HLX43_09735

4028. MNXR146819_c1
   MNXM1 + 2 MNXM23 → MNXM13 + MNXM1103847  (cytosol_1)
   Genes: HLX43_04775 and HLX43_04780

4029. MNXR134335_c1
   MNXM1 + MNXM1103847 → MNXM13 + MNXM1137655  (cytosol_1)
   Genes: HLX43_15420

4030. MNXR150554_c1
   MNXM8 + MNXM727276 + MNXM1137655 → MNXM1 + MNXM10 + MNXM1104266 + MNXM75  (cytosol_1)
   Genes: HLX43_00435 or HLX43_00890 or HLX43_03495 or HLX43_06905 or HLX43_07320

4031. MNXR192657_c1
   MNXM1 + MNXM10 + MNXM1105927 → MNXM8 + MNXM1107623  (cytosol_1)
   Genes: HLX43_06510 or HLX43_11385 or HLX43_13900

4032. MNXR192438_c1
   MNXM3 + MNXM1107623 → H2O + MNXM1105927 + MNXM286  (cytosol_1)
   Genes: HLX43_09640 or HLX43_11195

4033. MNXR192636_c1
   H2O + MNXM1105927 → MNXM9 + MNXM270  (cytosol_1)
   Genes: HLX43_13935

4034. MNXR192609_c1
   MNXM3 + MNXM270 → MNXM1 + MNXM40333 + MNXM1105927  (cytosol_1)
   Genes: HLX43_09120 or (HLX43_09110 and HLX43_09120)

4035. MNXR192638_c1
   MNXM1 + MNXM3 + MNXM1105927 → MNXM11 + MNXM1105936  (cytosol_1)
   Genes: HLX43_08880 or HLX43_13900

4036. MNXR192394_c1
   MNXM1104300 + MNXM1105936 → MNXM1104270 + MNXM1105762  (cytosol_1)
   Genes: HLX43_08810 or HLX43_14945

4037. MNXR173817_c1
   MNXM1 + MNXM738702 + MNXM1104270 → MNXM5 + MNXM1104300  (cytosol_1)
   Genes: HLX43_13270

4038. MNXR145280_c1
   MNXM1104300 → MNXM1104531  (cytosol_1)
   Genes: HLX43_07940

4039. MNXR190547_c1
   MNXM735438 + 2 MNXM1104531 → 2 H2O + 2 MNXM1104781  (cytosol_1)
   Genes: HLX43_07095

4040. MNXR151686_c1
   MNXM1 + H2O + MNXM1104781 → MNXM726150  (cytosol_1)
   Genes: HLX43_05155 or HLX43_08820 or HLX43_12845

4041. MNXR151621_c1
   H2O + MNXM726150 → 2 MNXM1 + MNXM727276 + MNXM1105921  (cytosol_1)
   Genes: HLX43_13065

4042. MNXR100553_c1
   MNXM8 + MNXM1105921 → MNXM1 + MNXM10 + MNXM1105058  (cytosol_1)

4043. MNXR106516_c1
   MNXM1 + MNXM10 + MNXM737340 → MNXM8 + MNXM25  (cytosol_1)
   Genes: HLX43_13430 or HLX43_15840

4044. MNXR162796_c1
   2 MNXM1 + MNXM1105936 + MNXM25 + MNXM12236 → MNXM1105762 + MNXM737340 + MNXM12233  (cytosol_1)
   Genes: HLX43_08815

4045. MNXR157283_c1
   MNXM1105762 + MNXM12236 → MNXM1105936 + MNXM12233  (cytosol_1)
   Genes: HLX43_08815 or (HLX43_02325 and HLX43_08810)

4046. MNXR154254_c1
   2 MNXM1 + MNXM1105936 + MNXM1105051 → MNXM1092831 + MNXM1105762  (cytosol_1)
   Genes: HLX43_15425

4047. MNXR154254_c1_r
   MNXM1092831 + MNXM1105762 → 2 MNXM1 + MNXM1105936 + MNXM1105051  (cytosol_1)
   Genes: HLX43_15425

4048. MNXR152808_c1
   MNXM1093479 + MNXM1105936 → MNXM1105762 + MNXM1106007  (cytosol_1)
   Genes: HLX43_02310 or HLX43_02315

4049. MNXR99213_c1
   MNXM1105762 + MNXM509 → MNXM1105936 + MNXM223  (cytosol_1)
   Genes: none (spontaneous)

4050. MNXR192388_c1
   MNXM1105936 + MNXM1104435 → MNXM1105762 + MNXM1104661  (cytosol_1)
   Genes: HLX43_02310 or HLX43_02315

4051. MNXR190551_c1
   MNXM1 + MNXM738702 + MNXM1104661 → MNXM5 + MNXM1104435  (cytosol_1)
   Genes: HLX43_00795

4052. MNXR190503_c1
   MNXM1104266 + MNXM1104435 → MNXM727276 + MNXM1103776  (cytosol_1)
   Genes: HLX43_03690

4053. MNXR95202_c1_r
   MNXM727276 + MNXM1103776 → MNXM1104266 + MNXM164739  (cytosol_1)
   Genes: HLX43_02740

4054. MNXR95202_c1
   MNXM1104266 + MNXM164739 → MNXM727276 + MNXM1103776  (cytosol_1)
   Genes: HLX43_02740

4055. MNXR190503_c1_r
   MNXM727276 + MNXM1103776 → MNXM1104266 + MNXM1104435  (cytosol_1)
   Genes: HLX43_02410 or HLX43_04770

4056. MNXR190505_c1
   MNXM1104266 + MNXM1104283 → MNXM727276 + MNXM1104713  (cytosol_1)

4057. MNXR190505_c1_r
   MNXM727276 + MNXM1104713 → MNXM1104266 + MNXM1104283  (cytosol_1)

4058. MNXR190515_c1
   MNXM3 + MNXM1104266 + MNXM60 → MNXM1 + MNXM40333 + MNXM9 + MNXM1106093  (cytosol_1)
   Genes: HLX43_05130

4059. MNXR191045_c1
   3 MNXM1 + 2 MNXM738702 + MNXM750 + MNXM1106093 → H2O + 2 MNXM5 + MNXM13 + MNXM727276 + MNXM1043  (cytosol_1)
   Genes: HLX43_01845

4060. MNXR191049_c1
   3 MNXM1 + 2 MNXM738702 + MNXM1106093 + MNXM1043 → H2O + 2 MNXM5 + MNXM13 + MNXM727276 + MNXM402  (cytosol_1)
   Genes: HLX43_01845

4061. MNXR97180_c1
   MNXM3 + MNXM13 + MNXM1140 → 3 MNXM1 + MNXM40333 + MNXM9 + MNXM1020  (cytosol_1)
   Genes: HLX43_06915

4062. MNXR138148_c1
   MNXM1020 + 2 MNXM1107418 → MNXM124865 + MNXM304  (cytosol_1)
   Genes: HLX43_15485

4063. MNXR152923_c1
   MNXM124865 + MNXM739518 → MNXM1 + MNXM26 + MNXM123  (cytosol_1)
   Genes: HLX43_11560

4064. MNXR113661_c1
   MNXM123 + MNXM418 → MNXM1 + MNXM26 + MNXM319  (cytosol_1)
   Genes: HLX43_00620

4065. MNXR95272_c1
   MNXM1 + MNXM23 + MNXM256 → MNXM13 + MNXM148281  (cytosol_1)
   Genes: HLX43_04775 and HLX43_04780

4066. MNXR135089_c1
   MNXM1 + MNXM13 + MNXM1104266 + 2 MNXM169 → MNXM23 + MNXM727276 + 2 MNXM178  (cytosol_1)

4067. MNXR189515_c1
   MNXM727276 + MNXM159 + 2 MNXM178 → MNXM1 + MNXM13 + MNXM1106156 + 2 MNXM169  (cytosol_1)
   Genes: HLX43_00795

4068. MNXR189719_c1
   H2O + MNXM1106156 + MNXM46 → MNXM1 + MNXM727276 + MNXM741276  (cytosol_1)
   Genes: HLX43_01845 or HLX43_13935

4069. MNXR95395_c1
   MNXM1 + MNXM9 + MNXM726234 → MNXM740692 + MNXM147470  (cytosol_1)
   Genes: HLX43_13935

4070. MNXR95876_c1
   H2O + MNXM147470 → 2 MNXM1 + MNXM9 + MNXM402  (cytosol_1)
   Genes: HLX43_14915

4071. MNXR95397_c1
   MNXM1 + MNXM9 + MNXM162426 → MNXM740692 + MNXM147614  (cytosol_1)
   Genes: HLX43_13935

4072. MNXR95878_c1
   H2O + MNXM147614 → 2 MNXM1 + MNXM1107981 + MNXM9  (cytosol_1)
   Genes: HLX43_14915

4073. MNXR94759_c1
   MNXM3447 + MNXM1107981 + MNXM3 → MNXM11 + MNXM3693 + MNXM728294  (cytosol_1)

4074. MNXR107947_c1
   MNXM11 + MNXM735133 → MNXM3 + MNXM268  (cytosol_1)
   Genes: HLX43_07320

4075. MNXR95160_c1
   MNXM20 + MNXM268 → MNXM741173 + MNXM263  (cytosol_1)
   Genes: HLX43_06895

4076. MNXR190426_c1
   MNXM1 + MNXM8 + MNXM727276 + MNXM263 → MNXM10 + MNXM13 + MNXM1104451  (cytosol_1)
   Genes: HLX43_06115

4077. MNXR100289_c1
   MNXM1 + MNXM10 + MNXM20 + MNXM37 → MNXM8 + 2 MNXM741173  (cytosol_1)
   Genes: HLX43_05060 or (HLX43_01335 and HLX43_01340)

4078. MNXR190531_c1
   MNXM741173 + MNXM1104266 → MNXM1 + MNXM727276 + MNXM730  (cytosol_1)
   Genes: HLX43_06135 or (HLX43_06985 and HLX43_06990)

4079. MNXR95399_c1
   MNXM1 + MNXM89949 + MNXM9 → MNXM740692 + MNXM147482  (cytosol_1)
   Genes: HLX43_02060

4080. MNXR95880_c1
   H2O + MNXM147482 → 2 MNXM1 + MNXM9 + MNXM1107900  (cytosol_1)
   Genes: HLX43_09105

4081. MNXR95143_c1
   MNXM740692 + MNXM3 + MNXM1107900 → MNXM11 + MNXM89949 + MNXM728294  (cytosol_1)
   Genes: HLX43_13935

4082. MNXR152886_c1
   MNXM1 + MNXM11 + MNXM1103365 → MNXM1104453 + MNXM736127  (cytosol_1)
   Genes: HLX43_02785 or HLX43_03400 or HLX43_08175 or HLX43_09065

4083. MNXR190678_c1
   MNXM1104453 + MNXM188 → MNXM11 + MNXM1489  (cytosol_1)
   Genes: HLX43_10525 or (HLX43_10520 and HLX43_10525)

4084. MNXR175999_c1
   MNXM11 + MNXM10882 → MNXM3 + MNXM12289  (cytosol_1)
   Genes: HLX43_08295

4085. MNXR177186_c1
   2 MNXM12289 + MNXM1193 → H2O + MNXM1103916 + 2 MNXM13032  (cytosol_1)
   Genes: HLX43_03365

4086. MNXR114669_c1_r
   MNXM11 + MNXM1103916 → H2O + MNXM1100966  (cytosol_1)
   Genes: HLX43_13635

4087. MNXR114669_c1
   H2O + MNXM1100966 → MNXM11 + MNXM1103916  (cytosol_1)
   Genes: HLX43_13635

4088. MNXR95451_c1_r
   MNXM11 + MNXM40333 → MNXM728294 + MNXM332  (cytosol_1)
   Genes: HLX43_01600

4089. MNXR95451_c1
   MNXM728294 + MNXM332 → MNXM11 + MNXM40333  (cytosol_1)
   Genes: HLX43_01600

4090. MNXR144933_c1_r
   MNXM11 + MNXM1104754 → MNXM1 + MNXM1101474 + MNXM1106067  (cytosol_1)
   Genes: HLX43_07785 and HLX43_09775

4091. MNXR190281_c1
   MNXM3 + MNXM729302 + MNXM1101474 → 2 MNXM1 + MNXM40333 + MNXM9 + MNXM1103718  (cytosol_1)
   Genes: HLX43_07875

4092. MNXR190876_c1
   MNXM1 + MNXM90509 + MNXM1103718 → MNXM11 + MNXM4507  (cytosol_1)
   Genes: none (spontaneous)

4093. MNXR188491_c1_r
   MNXM11 + MNXM1108016 → MNXM1 + MNXM1104453 + MNXM274  (cytosol_1)
   Genes: HLX43_12145

4094. MNXR153056_c1
   MNXM3 + MNXM1104453 → MNXM11 + MNXM728132  (cytosol_1)
   Genes: HLX43_06225

4095. MNXR188513_c1_r
   MNXM11 + MNXM1103300 → MNXM1 + MNXM3 + MNXM1108016  (cytosol_1)

4096. MNXR188513_c1
   MNXM1 + MNXM3 + MNXM1108016 → MNXM11 + MNXM1103300  (cytosol_1)
   Genes: HLX43_04110

4097. MNXR190936_c1
   H2O + MNXM1103300 → 2 MNXM1 + MNXM728294 + MNXM1108016  (cytosol_1)
   Genes: HLX43_05340

4098. MNXR152871_c1
   MNXM1 + H2O + MNXM168 → MNXM729302 + MNXM732487  (cytosol_1)
   Genes: HLX43_01600

4099. MNXR152986_c1
   MNXM337 + MNXM729302 → MNXM1 + H2O + MNXM23 + MNXM188  (cytosol_1)
   Genes: HLX43_01500

4100. MNXR106771_c1
   MNXM3 + MNXM727276 + MNXM188 → MNXM11 + MNXM728294 + MNXM1182  (cytosol_1)
   Genes: HLX43_06115 or HLX43_14300

4101. MNXR108578_c1
   2 MNXM1 + 2 MNXM10 + MNXM735438 + MNXM1182 → H2O + 2 MNXM8 + MNXM732203  (cytosol_1)
   Genes: HLX43_04910

4102. MNXR190509_c1
   MNXM8 + MNXM727276 + MNXM75 → MNXM1 + MNXM10 + MNXM1104266  (cytosol_1)
   Genes: none (spontaneous)

4103. MNXR100331_c1
   MNXM1 + MNXM10 + MNXM69 → MNXM8 + MNXM222  (cytosol_1)
   Genes: HLX43_06085

4104. MNXR100338_c1
   MNXM735438 + MNXM222 → MNXM732620 + MNXM69  (cytosol_1)
   Genes: HLX43_14645

4105. MNXR100303_c1
   MNXM1 + 2 MNXM69 → MNXM13 + MNXM475  (cytosol_1)
   Genes: HLX43_06905 or HLX43_07635

4106. MNXR124092_c1
   H2O + MNXM3 + MNXM13 + MNXM117 → 2 MNXM1 + MNXM40333 + MNXM9 + MNXM1122  (cytosol_1)
   Genes: HLX43_01070 or HLX43_01085 or HLX43_13395

4107. MNXR95786_c1
   3 MNXM1 + H2O + MNXM1122 → 2 MNXM13 + 2 MNXM729302  (cytosol_1)
   Genes: HLX43_04255 or HLX43_04920 or HLX43_13465

4108. rxn90070_c1
   MNXM1 + MNXM13 + 2 MNXM169 → MNXM39 + 2 MNXM178  (cytosol_1)
   Genes: HLX43_10255 or HLX43_14290

4109. rxn90001_c1
   2 MNXM10 + MNXM1104270 + 2 MNXM178 → 2 MNXM8 + MNXM1104300 + 2 MNXM169  (cytosol_1)
   Genes: HLX43_00680

4110. MNXR145910_c1
   MNXM9 + MNXM1104300 → MNXM727276 + MNXM2105  (cytosol_1)
   Genes: HLX43_05140 or HLX43_05145

4111. MNXR96349_c1_r
   MNXM40333 + MNXM2105 → MNXM3 + MNXM458  (cytosol_1)
   Genes: none (spontaneous)

4112. MNXR94772_c1
   MNXM3 + MNXM34739 + MNXM314 → MNXM11 + MNXM728294 + MNXM737417  (cytosol_1)

4113. MNXR146618_c1_r
   MNXM1 + MNXM11 + MNXM728294 + MNXM741216 → MNXM3 + MNXM76 + MNXM90668  (cytosol_1)
   Genes: HLX43_10565 and HLX43_13875

4114. MNXR94774_c1
   MNXM3 + MNXM34740 + MNXM108 → MNXM11 + MNXM728294 + MNXM734041  (cytosol_1)

4115. MNXR147981_c1_r
   MNXM1 + MNXM11 + MNXM728294 + MNXM741305 → MNXM3 + MNXM1105732 + MNXM89576  (cytosol_1)
   Genes: HLX43_00670

4116. MNXR154530_c1
   H2O + MNXM8 + MNXM1105732 → MNXM1 + MNXM10 + MNXM23 + MNXM729302  (cytosol_1)
   Genes: HLX43_01080

4117. MNXR145158_c1
   MNXM1 + MNXM10 + MNXM1103802 → MNXM8 + MNXM726352  (cytosol_1)
   Genes: HLX43_07675

4118. MNXR147975_c1
   MNXM726352 → H2O + MNXM1104270  (cytosol_1)
   Genes: HLX43_05155 or HLX43_08820 or HLX43_12845

4119. MNXR192395_c1
   MNXM1104270 + MNXM1105762 → MNXM1 + MNXM1104300 + MNXM1105937  (cytosol_1)
   Genes: HLX43_03580 or HLX43_05125 or HLX43_07665 or HLX43_07920 or HLX43_09250 or HLX43_10595 or HLX43_15105

4120. MNXR150454_c1
   4 MNXM1 + MNXM3 + MNXM1104300 + MNXM60 → MNXM40333 + MNXM9 + MNXM1104259  (cytosol_1)
   Genes: HLX43_00620 or HLX43_04845 or HLX43_04850 or HLX43_09735

4121. MNXR154205_c1
   MNXM40333 + MNXM1091713 → MNXM3 + MNXM1091714  (cytosol_1)
   Genes: HLX43_01455

4122. MNXR94776_c1
   MNXM3 + MNXM729358 + MNXM236 → MNXM11 + MNXM728294 + MNXM737492  (cytosol_1)

4123. MNXR153020_c1_r
   MNXM1 + MNXM11 + MNXM728294 + MNXM741231 → MNXM3 + MNXM739527 + MNXM90751  (cytosol_1)
   Genes: HLX43_10925

4124. MNXR94777_c1
   MNXM3 + MNXM3455 + MNXM1107708 → MNXM11 + MNXM728294 + MNXM731815  (cytosol_1)
   Genes: HLX43_01035

4125. MNXR153029_c1_r
   MNXM1 + MNXM11 + MNXM728294 + MNXM741178 → MNXM3 + MNXM1107821 + MNXM90665  (cytosol_1)
   Genes: HLX43_02250

4126. MNXR192440_c1
   H2O + MNXM1107821 → MNXM729302 + MNXM1108206  (cytosol_1)
   Genes: HLX43_10340 or HLX43_14405

4127. MNXR192666_c1
   MNXM1103553 + MNXM1101868 + MNXM1108206 → 2 MNXM1 + MNXM9 + MNXM1103285 + MNXM1103622  (cytosol_1)
   Genes: HLX43_15355

4128. MNXR188099_c1
   MNXM3 + MNXM1103285 → MNXM1 + MNXM728294 + MNXM1189  (cytosol_1)
   Genes: HLX43_15645

4129. MNXR188692_c1
   H2O + MNXM1189 → MNXM11 + MNXM1103285  (cytosol_1)
   Genes: HLX43_15645

4130. MNXR190718_c1
   MNXM3 + MNXM1103285 → MNXM40333 + MNXM1103553  (cytosol_1)
   Genes: HLX43_12145

4131. MNXR190581_c1
   MNXM728294 + MNXM1103553 → MNXM40333 + MNXM1103285  (cytosol_1)
   Genes: HLX43_01600

4132. MNXR146320_c1
   MNXM1103285 + MNXM741334 → H2O + MNXM729076 + MNXM436  (cytosol_1)
   Genes: HLX43_02770 or HLX43_04030 or HLX43_05605 or HLX43_12740 or (HLX43_12730 and HLX43_12740)

4133. MNXR96118_c1
   MNXM3 + MNXM436 → MNXM40333 + MNXM344  (cytosol_1)
   Genes: HLX43_12145

4134. MNXR101885_c1
   MNXM8 + MNXM344 → MNXM1 + MNXM5 + MNXM436  (cytosol_1)
   Genes: HLX43_09630

4135. MNXR95711_c1
   MNXM1 + MNXM738702 + MNXM435 → MNXM5 + MNXM89612  (cytosol_1)
   Genes: HLX43_03195 or HLX43_07295 or HLX43_11015

4136. MNXR95421_c1
   MNXM5 + MNXM664 → MNXM1 + MNXM738702 + MNXM1467  (cytosol_1)
   Genes: HLX43_10170 or (HLX43_00765 and HLX43_02290 and HLX43_07385)

4137. MNXR195416_c1
   MNXM1 + MNXM10 + MNXM1467 → MNXM8 + MNXM1137654  (cytosol_1)
   Genes: HLX43_07310

4138. MNXR195383_c1_r
   MNXM1137654 → MNXM664  (cytosol_1)
   Genes: HLX43_01015 or HLX43_08795 or HLX43_13640

4139. MNXR95419_c1
   MNXM8 + MNXM664 → MNXM1 + MNXM10 + MNXM1467  (cytosol_1)
   Genes: (HLX43_14210 and HLX43_14215 and HLX43_14220) or (HLX43_06740 and HLX43_06745 and HLX43_06750 and HLX43_06755)

4140. MNXR100325_c1
   MNXM1 + MNXM10 + MNXM392 → MNXM8 + MNXM732052  (cytosol_1)
   Genes: HLX43_09730

4141. MNXR100328_c1
   MNXM3 + MNXM732052 → MNXM1 + MNXM40333 + MNXM727604  (cytosol_1)
   Genes: HLX43_04005 and HLX43_04015

4142. MNXR95768_c1
   2 MNXM1 + 2 H2O + MNXM584 → MNXM13 + 2 MNXM729302 + MNXM733673  (cytosol_1)
   Genes: HLX43_05680

4143. MNXR96884_c1
   H2O + 2 MNXM3 + MNXM13 + MNXM729302 → 3 MNXM1 + 2 MNXM40333 + MNXM9 + MNXM138  (cytosol_1)
   Genes: HLX43_07445

4144. MNXR192558_c1
   MNXM1108206 + MNXM138 → MNXM1 + MNXM9 + MNXM465  (cytosol_1)
   Genes: HLX43_01015 or HLX43_08795 or HLX43_13640

4145. MNXR95788_c1
   MNXM1 + MNXM738702 + MNXM310 → MNXM5 + MNXM1744  (cytosol_1)
   Genes: HLX43_04385

4146. MNXR95750_c1
   H2O + MNXM5 + MNXM75 → 2 MNXM1 + MNXM738702 + MNXM26  (cytosol_1)
   Genes: HLX43_06905

4147. MNXR137141_c1
   MNXM1 + H2O + MNXM8868 → MNXM1105732 + MNXM738804  (cytosol_1)
   Genes: HLX43_14645

4148. MNXR95693_c1
   MNXM1105732 → MNXM1105731  (cytosol_1)
   Genes: HLX43_15335

4149. MNXR95696_c1
   MNXM20 + MNXM1105731 → MNXM23 + MNXM331  (cytosol_1)
   Genes: HLX43_01080

4150. MNXR107287_c1
   MNXM23 + MNXM162802 → MNXM1105732 + MNXM305  (cytosol_1)

4151. MNXR152000_c1
   MNXM3 + MNXM1105732 + MNXM1107410 → MNXM1 + MNXM40333 + MNXM9 + MNXM732162  (cytosol_1)
   Genes: HLX43_01825

4152. MNXR190684_c1
   MNXM1 + 2 MNXM3 → MNXM11 + MNXM1103833  (cytosol_1)
   Genes: HLX43_14915

4153. MNXR190680_c1
   H2O + MNXM1103833 → 2 MNXM1 + 2 MNXM40333  (cytosol_1)
   Genes: HLX43_04045

4154. MNXR95898_c1
   MNXM1 + MNXM738702 + MNXM1532 → MNXM5 + MNXM1178  (cytosol_1)
   Genes: HLX43_00915

4155. MNXR96145_c1
   H2O + MNXM1178 → MNXM9 + MNXM737103  (cytosol_1)
   Genes: HLX43_08845

4156. MNXR192628_c1
   MNXM1102294 + MNXM737103 → 2 H2O + MNXM9 + MNXM1107754  (cytosol_1)
   Genes: HLX43_09120 or (HLX43_09110 and HLX43_09120)

4157. MNXR192029_c1
   2 MNXM1107754 → MNXM270 + MNXM737103  (cytosol_1)
   Genes: HLX43_00330 or HLX43_12960

4158. MNXR192610_c1
   MNXM3 + MNXM270 → MNXM1 + MNXM40333 + MNXM1105928  (cytosol_1)
   Genes: HLX43_04750

4159. MNXR192637_c1
   H2O + MNXM1105928 → MNXM9 + MNXM270  (cytosol_1)
   Genes: HLX43_06395

4160. BIOMASS_Reaction_1
   48.6015 H2O + 0.001831 MNXM8 + 0.000447 MNXM5 + 0.221055 MNXM114 + 54.1248 MNXM3 + 0.26316 MNXM741173 + 0.000576 MNXM727276 + 0.000223 MNXM256 + 0.000223 MNXM1105936 + 0.000223 MNXM270 + 0.26316 MNXM37 + 0.215096 MNXM1103553 + 0.026166 MNXM286 + 0.241055 MNXM1108206 + 0.09158 MNXM738068 + 0.000223 MNXM1102376 + 0.000223 MNXM1103936 + 0.513689 MNXM1105732 + 0.612638 MNXM29 + 0.000223 MNXM1102072 + 0.0001 MNXM223 + 0.241055 MNXM1107821 + 0.153686 MNXM738804 + 0.094738 MNXM1107769 + 0.343161 MNXM1106164 + 0.215792 MNXM737787 + 0.253687 MNXM142 + 0.295792 MNXM739527 + 0.005205 MNXM128 + 0.195193 MNXM95 + 0.004338 MNXM58 + 0.005205 MNXM735978 + 0.0001 MNXM90960 + 0.144104 MNXM1101474 + 0.133508 MNXM1103718 + 0.000709 MNXM731166 + 0.006715 MNXM726711 + 0.007808 MNXM726712 + 0.000223 MNXM1102150 + 0.185265 MNXM741664 + 0.137896 MNXM76 + 0.290529 MNXM728337 + 0.008675 MNXM653 + 0.000691 MNXM2255 + 0.1 MNXM739668 + 0.027017 MNXM344 + 0.027017 MNXM360 + 0.026166 MNXM394 + 0.000223 MNXM161 + 0.056843 MNXM741553 + 0.423162 MNXM199 + 0.000341 MNXM729215 + 0.450531 MNXM1106761 → 53.95 MNXM1 + 0.773903 MNXM11 + 53.95 MNXM40333 + 53.9457 MNXM9 + BIOMASS  (cytosol_1)

4161. MNXR153297_c1_r
   MNXM1 + MNXM11 + MNXM728294 + MNXM729660 → MNXM3 + MNXM738068 + MNXM162355  (cytosol_1)
   Genes: HLX43_05270

4162. MNXR153297_c1
   MNXM3 + MNXM738068 + MNXM162355 → MNXM1 + MNXM11 + MNXM728294 + MNXM729660  (cytosol_1)
   Genes: HLX43_08895

4163. MNXR145213_c1_r
   MNXM1 + MNXM11 + MNXM728294 + MNXM741222 → MNXM3 + MNXM1107769 + MNXM90878  (cytosol_1)
   Genes: HLX43_08975 and HLX43_13190

4164. MNXR145213_c1
   MNXM3 + MNXM1107769 + MNXM90878 → MNXM1 + MNXM11 + MNXM728294 + MNXM741222  (cytosol_1)
   Genes: HLX43_13190

4165. MNXR145432_c1_r
   MNXM1 + MNXM11 + MNXM728294 + MNXM739507 → MNXM3 + MNXM1106761 + MNXM90880  (cytosol_1)
   Genes: HLX43_16100

4166. MNXR192686_c1
   MNXM20 + MNXM1106761 → MNXM741173 + MNXM404  (cytosol_1)
   Genes: HLX43_14010

4167. MNXR188585_c1
   MNXM8 + MNXM727276 + MNXM404 → MNXM10 + MNXM13 + MNXM1104535  (cytosol_1)
   Genes: HLX43_13185

4168. MNXR100735_c1
   MNXM1 + MNXM10 + MNXM361 → MNXM8 + MNXM353  (cytosol_1)
   Genes: HLX43_09735

4169. MNXR145260_c1
   MNXM1104266 + MNXM353 → MNXM727276 + MNXM739518  (cytosol_1)
   Genes: HLX43_09310

4170. MNXR190462_c1
   MNXM1105939 + MNXM727276 → MNXM1104266 + MNXM1104774  (cytosol_1)
   Genes: HLX43_09540 or HLX43_13795

4171. MNXR189251_c1
   MNXM1104266 + MNXM291 → MNXM26 + MNXM618  (cytosol_1)
   Genes: HLX43_02835

4172. MNXR95269_c1
   MNXM3 + MNXM26 → MNXM40333 + MNXM280  (cytosol_1)
   Genes: HLX43_06130

4173. MNXR95427_c1
   H2O + MNXM280 → MNXM1 + MNXM9 + MNXM26  (cytosol_1)
   Genes: HLX43_06815

4174. MNXR153008_c1
   MNXM1 + MNXM738702 + MNXM734859 → MNXM5 + MNXM740330  (cytosol_1)
   Genes: HLX43_04915

4175. MNXR95754_c1
   MNXM821 + H2O + MNXM5 → 2 MNXM1 + MNXM738702 + MNXM1094052  (cytosol_1)
   Genes: HLX43_06905

4176. MNXR190517_c1
   MNXM3 + MNXM727276 + MNXM1094052 → MNXM40333 + MNXM9 + MNXM1106156  (cytosol_1)

4177. MNXR188621_c1
   MNXM5 + MNXM1106156 → MNXM1 + MNXM738702 + MNXM1104673  (cytosol_1)
   Genes: HLX43_10705 or HLX43_14905

4178. rxn90029_c1
   MNXM10 + MNXM1104673 → MNXM8 + MNXM1106156  (cytosol_1)
   Genes: HLX43_00700 or HLX43_11730

4179. MNXR188686_c1
   MNXM3 + MNXM60 + MNXM1106156 → MNXM1 + MNXM40333 + MNXM9 + MNXM1107904  (cytosol_1)
   Genes: HLX43_07020

4180. MNXR191992_c1
   MNXM1 + MNXM1107904 → MNXM13 + MNXM1106156  (cytosol_1)
   Genes: HLX43_04050

4181. MNXR188623_c1
   MNXM9 + MNXM1106156 → MNXM727276 + MNXM1499  (cytosol_1)

4182. MNXR95897_c1
   MNXM40333 + MNXM1499 → MNXM3 + MNXM1094052  (cytosol_1)

4183. MNXR190519_c1
   MNXM3 + MNXM727276 + MNXM1094052 → MNXM11 + MNXM728294 + MNXM1106156  (cytosol_1)
   Genes: HLX43_08455

4184. MNXR105195_c1
   MNXM1104266 + MNXM1106156 → MNXM727276 + MNXM147794  (cytosol_1)
   Genes: HLX43_15425

4185. MNXR100745_c1
   MNXM1 + MNXM10 + MNXM147794 → MNXM8 + MNXM147789  (cytosol_1)
   Genes: HLX43_11865

4186. MNXR105198_c1
   MNXM147789 → H2O + MNXM732308  (cytosol_1)
   Genes: HLX43_06095

4187. MNXR105196_c1_r
   MNXM1105762 + MNXM732308 → MNXM1105936 + MNXM733470  (cytosol_1)
   Genes: HLX43_12845

4188. MNXR192390_c1
   MNXM1104283 + MNXM1105936 → MNXM1105762 + MNXM1104173  (cytosol_1)
   Genes: HLX43_02310 or HLX43_02315

4189. MNXR105364_c1
   MNXM1 + MNXM738702 + MNXM1104173 → MNXM5 + MNXM1104283  (cytosol_1)
   Genes: HLX43_04910

4190. MNXR152821_c1
   MNXM8 + MNXM1104283 → MNXM1 + MNXM10 + MNXM1104173  (cytosol_1)
   Genes: HLX43_03840 or HLX43_15425

4191. MNXR100874_c1
   MNXM1 + MNXM10 + MNXM606 → MNXM83 + H2O + MNXM8  (cytosol_1)
   Genes: HLX43_14300

4192. MNXR100796_c1
   MNXM83 → MNXM132  (cytosol_1)
   Genes: HLX43_02660 or HLX43_10230

4193. MNXR111770_c1
   MNXM132 → MNXM1 + MNXM11 + MNXM3288  (cytosol_1)

4194. MNXR146137_c1_r
   2 MNXM1 + MNXM11 + MNXM728294 + MNXM732984 → MNXM114 + MNXM3 + MNXM90667  (cytosol_1)
   Genes: HLX43_15740

4195. MNXR137689_c1
   MNXM114 + MNXM232 → MNXM1 + MNXM1105060 + MNXM191  (cytosol_1)
   Genes: HLX43_00555 or HLX43_00650 or HLX43_01155 or HLX43_02785 or HLX43_03400 or HLX43_05480 or HLX43_06975 or HLX43_07230 or HLX43_08175 or HLX43_09065 or HLX43_10320

4196. MNXR102301_c1
   2 H2O + MNXM8 + MNXM1105060 → MNXM1 + MNXM10 + MNXM741173  (cytosol_1)
   Genes: HLX43_08330 or HLX43_13720

4197. MNXR101008_c1
   MNXM1 + MNXM10 + MNXM310 → MNXM8 + MNXM909  (cytosol_1)
   Genes: HLX43_05895 or HLX43_06905 or HLX43_07480

4198. MNXR152816_c1
   MNXM8 + MNXM730252 → MNXM1 + MNXM10 + MNXM1104631  (cytosol_1)
   Genes: HLX43_03840 or HLX43_15425

4199. MNXR95713_c1
   MNXM1 + MNXM10 + MNXM909 → MNXM90191 + MNXM8  (cytosol_1)
   Genes: HLX43_13770 or HLX43_13840

4200. MNXR95314_c1
   MNXM8 + MNXM164739 → MNXM1 + MNXM10 + MNXM739105  (cytosol_1)
   Genes: HLX43_03840 or HLX43_15425

4201. MNXR95714_c1
   MNXM1 + MNXM10 + MNXM732880 → MNXM8 + MNXM1255  (cytosol_1)

4202. MNXR116013_c1
   MNXM5 + MNXM1255 → MNXM1 + MNXM738702 + MNXM732880  (cytosol_1)
   Genes: HLX43_04915

4203. MNXR153007_c1
   MNXM1 + MNXM738702 + MNXM734859 → MNXM5 + MNXM732880  (cytosol_1)
   Genes: HLX43_13580

4204. MNXR96238_c1
   H2O + MNXM5 + MNXM457 → 2 MNXM1 + MNXM738702 + MNXM289  (cytosol_1)

4205. MNXR95940_c1
   MNXM1 + MNXM739527 → MNXM13 + MNXM328  (cytosol_1)
   Genes: HLX43_04520

4206. MNXR151575_c1_r
   MNXM13 + MNXM23 + MNXM727527 → MNXM1 + MNXM20 + MNXM799  (cytosol_1)

4207. MNXR96077_c1
   MNXM1 + MNXM1108206 → MNXM13 + MNXM144  (cytosol_1)
   Genes: HLX43_09605 or HLX43_12330

4208. MNXR109366_c1_r
   MNXM13 + MNXM2328 → MNXM1 + MNXM2588  (cytosol_1)
   Genes: HLX43_15355

4209. MNXR190722_c1
   MNXM1 + H2O + MNXM3 → MNXM729302 + MNXM1103428  (cytosol_1)
   Genes: HLX43_04895 or HLX43_13070 or (HLX43_04895 and HLX43_13075)

4210. MNXR190163_c1
   MNXM728294 + MNXM1103428 → MNXM40333 + MNXM1104559  (cytosol_1)
   Genes: HLX43_01600

4211. MNXR189751_c1
   MNXM3 + MNXM1104559 → MNXM40333 + MNXM1103428  (cytosol_1)
   Genes: HLX43_05090

4212. MNXR189682_c1
   MNXM1103428 + MNXM1104207 → MNXM1 + MNXM1104559 + MNXM1103302  (cytosol_1)
   Genes: HLX43_14310

4213. MNXR190814_c1
   MNXM1 + H2O + MNXM1103302 → MNXM729302 + MNXM1104823  (cytosol_1)
   Genes: none (spontaneous)

4214. MNXR188529_c1
   H2O + MNXM1104823 → MNXM9 + MNXM1103104  (cytosol_1)
   Genes: HLX43_16080

4215. MNXR133772_c1
   MNXM9 + MNXM1103104 → MNXM158 + MNXM1103205  (cytosol_1)

4216. MNXR189820_c1
   MNXM1103205 → MNXM1104056  (cytosol_1)
   Genes: HLX43_11845

4217. MNXR188712_c1
   MNXM1104056 + MNXM158 → H2O + MNXM2276  (cytosol_1)
   Genes: HLX43_10720

4218. MNXR188742_c1
   H2O + MNXM1104056 → MNXM9 + MNXM1108051  (cytosol_1)

4219. MNXR189840_c1
   MNXM3 + MNXM1108051 → MNXM1 + MNXM40333 + MNXM1104056  (cytosol_1)
   Genes: HLX43_05435 or HLX43_06580

4220. MNXR189850_c1
   MNXM1104056 → MNXM145  (cytosol_1)
   Genes: HLX43_01045

4221. MNXR190886_c1
   MNXM145 → MNXM39 + MNXM1102294  (cytosol_1)
   Genes: HLX43_15675

4222. MNXR99475_c1
   MNXM8 + MNXM39 → MNXM10 + MNXM13  (cytosol_1)
   Genes: HLX43_13885

4223. MNXR101448_c1
   MNXM10 + MNXM1168 → H2O + MNXM8 + MNXM606  (cytosol_1)
   Genes: HLX43_02265

4224. MNXR100810_c1
   MNXM1 + MNXM738702 + MNXM606 → MNXM83 + H2O + MNXM5  (cytosol_1)
   Genes: HLX43_00435 or HLX43_00890 or HLX43_03495 or HLX43_06905 or HLX43_07320

4225. MNXR97797_c1
   MNXM5 + MNXM694 → MNXM1 + MNXM738702 + MNXM2124  (cytosol_1)
   Genes: HLX43_10445 or HLX43_15630

4226. MNXR109033_c1
   2 MNXM1 + H2O + MNXM1015 → MNXM13 + MNXM729302 + MNXM162802  (cytosol_1)
   Genes: HLX43_15485

4227. MNXR111690_c1_r
   MNXM10 + MNXM13 + MNXM4986 → MNXM8 + MNXM6798  (cytosol_1)
   Genes: HLX43_02365

4228. MNXR111690_c1
   MNXM8 + MNXM6798 → MNXM10 + MNXM13 + MNXM4986  (cytosol_1)
   Genes: HLX43_02365

4229. MNXR101871_c1
   MNXM1 + MNXM10 + MNXM12236 → MNXM8 + MNXM12233  (cytosol_1)
   Genes: none (spontaneous)

4230. MNXR152824_c1
   MNXM8 + MNXM1106160 → MNXM1 + MNXM10 + MNXM1104633  (cytosol_1)
   Genes: HLX43_15425

4231. MNXR159744_c1
   H2O + MNXM10 → MNXM1093417  (cytosol_1)
   Genes: HLX43_06280 and HLX43_06285

4232. MNXR159748_c1_r
   MNXM1093417 → MNXM1093418  (cytosol_1)
   Genes: HLX43_05900

4233. MNXR159747_c1
   MNXM40333 + MNXM1093418 → MNXM1 + MNXM10 + MNXM728294 + MNXM9  (cytosol_1)
   Genes: HLX43_05900

4234. MNXR101879_c1
   MNXM1 + MNXM10 + MNXM732620 → 2 H2O + MNXM8  (cytosol_1)
   Genes: HLX43_05900

4235. MNXR190573_c1
   MNXM8 + MNXM727276 + MNXM664 → MNXM1 + MNXM10 + MNXM1104266 + MNXM75  (cytosol_1)
   Genes: HLX43_01855

4236. MNXR192001_c1
   MNXM10 + 2 MNXM735438 + 2 MNXM1107902 → MNXM1 + MNXM8 + 2 MNXM732398  (cytosol_1)
   Genes: HLX43_12040

4237. MNXR96347_c1
   2 MNXM1 + H2O + MNXM802 → MNXM13 + MNXM144 + MNXM729302  (cytosol_1)

4238. MNXR111691_c1_r
   MNXM10 + MNXM13 + MNXM4363 → MNXM8 + MNXM739487  (cytosol_1)
   Genes: HLX43_02365

4239. MNXR111691_c1
   MNXM8 + MNXM739487 → MNXM10 + MNXM13 + MNXM4363  (cytosol_1)
   Genes: HLX43_02365

4240. MNXR102010_c1
   MNXM1 + MNXM10 + MNXM735438 → MNXM8 + MNXM732620  (cytosol_1)

4241. MNXR96455_c1
   2 MNXM732620 → 2 H2O + MNXM735438  (cytosol_1)
   Genes: HLX43_09070

4242. MNXR190541_c1
   2 MNXM1105985 + MNXM735438 → 2 H2O + 2 MNXM1104649  (cytosol_1)
   Genes: HLX43_15425

4243. MNXR190958_c1
   H2O + MNXM1104649 → MNXM1104693  (cytosol_1)
   Genes: HLX43_13260

4244. MNXR188214_c1
   MNXM8 + MNXM1104693 → MNXM1 + MNXM10 + MNXM1104585  (cytosol_1)
   Genes: HLX43_02745

4245. MNXR106384_c1
   MNXM10 + 2 MNXM726712 → MNXM1 + MNXM8 + 2 MNXM726711  (cytosol_1)
   Genes: HLX43_04765 or HLX43_13245

4246. MNXR96880_c1
   2 MNXM1 + MNXM735438 + MNXM735625 → 2 H2O + 2 MNXM13 + MNXM351  (cytosol_1)

4247. MNXR111692_c1_r
   MNXM10 + MNXM13 + MNXM4363 → MNXM8 + MNXM6879  (cytosol_1)
   Genes: HLX43_05360

4248. MNXR111692_c1
   MNXM8 + MNXM6879 → MNXM10 + MNXM13 + MNXM4363  (cytosol_1)
   Genes: HLX43_05360

4249. MNXR106390_c1
   MNXM10 + MNXM3 → MNXM1 + MNXM738702 + MNXM40333  (cytosol_1)
   Genes: HLX43_04765 or HLX43_06740

4250. MNXR153278_c1
   MNXM1 + MNXM741441 → MNXM13 + MNXM124  (cytosol_1)
   Genes: HLX43_03365

4251. MNXR112361_c1_r
   2 MNXM1 + MNXM13 + MNXM2328 → MNXM5657  (cytosol_1)
   Genes: HLX43_07675

4252. MNXR112361_c1
   MNXM5657 → 2 MNXM1 + MNXM13 + MNXM2328  (cytosol_1)
   Genes: HLX43_07675

4253. MNXR187624_c1_r
   MNXM13 + MNXM740696 + MNXM725936 → MNXM731940 + MNXM728993  (cytosol_1)
   Genes: HLX43_08115

4254. MNXR187624_c1
   MNXM731940 + MNXM728993 → MNXM13 + MNXM740696 + MNXM725936  (cytosol_1)
   Genes: HLX43_05360

4255. MNXR150752_c1
   MNXM1 + MNXM738702 + MNXM725936 → MNXM5 + MNXM741742  (cytosol_1)
   Genes: HLX43_07495

4256. MNXR97814_c1
   MNXM5 + MNXM506 → MNXM1 + MNXM738702 + MNXM158  (cytosol_1)
   Genes: HLX43_05065

4257. MNXR188980_c1
   MNXM1104453 + MNXM158 → MNXM11 + MNXM1104823  (cytosol_1)
   Genes: HLX43_02620 or HLX43_05040

4258. MNXR188974_c1
   MNXM3 + MNXM1104823 → MNXM40333 + MNXM1102128  (cytosol_1)
   Genes: HLX43_12655

4259. MNXR188501_c1
   MNXM3 + MNXM1102128 → MNXM40333 + MNXM1101474  (cytosol_1)
   Genes: HLX43_12145

4260. MNXR190850_c1
   H2O + MNXM3 + MNXM37 + MNXM1101474 → 2 MNXM1 + MNXM40333 + MNXM741173 + MNXM9 + MNXM1103718  (cytosol_1)
   Genes: HLX43_08610

4261. MNXR189584_c1
   MNXM1104899 + MNXM1103718 → MNXM1 + MNXM1102191 + MNXM1104391  (cytosol_1)
   Genes: HLX43_08720

4262. MNXR188503_c1
   MNXM3 + MNXM1102191 → MNXM40333 + MNXM1103718  (cytosol_1)
   Genes: HLX43_12145

4263. MNXR153215_c1
   MNXM1 + MNXM1103718 + MNXM730435 → MNXM11 + MNXM730948  (cytosol_1)
   Genes: HLX43_10335 or HLX43_11405

4264. MNXR146418_c1_r
   2 MNXM1 + MNXM11 + MNXM728294 + MNXM741353 → MNXM3 + MNXM737787 + MNXM91028  (cytosol_1)
   Genes: HLX43_00970

4265. MNXR190484_c1
   MNXM3 + MNXM727276 + MNXM729595 → MNXM11 + MNXM728294 + MNXM1103802  (cytosol_1)
   Genes: HLX43_13935

4266. MNXR145223_c1
   H2O + MNXM1104266 + MNXM1103802 → MNXM1 + MNXM727276 + MNXM1104235  (cytosol_1)
   Genes: HLX43_05150

4267. MNXR145225_c1
   MNXM1104235 → MNXM1104266 + MNXM729595  (cytosol_1)
   Genes: HLX43_06225 or HLX43_08705 or HLX43_08720

4268. MNXR190844_c1
   H2O + MNXM1104266 + MNXM46 → MNXM1 + MNXM727276 + MNXM1107753  (cytosol_1)
   Genes: HLX43_06520 or HLX43_08700

4269. MNXR191571_c1
   MNXM1107753 → MNXM89661  (cytosol_1)
   Genes: HLX43_12295

4270. MNXR191123_c1
   MNXM89661 → MNXM25 + MNXM69  (cytosol_1)
   Genes: HLX43_13045 or HLX43_13055 or (HLX43_13045 and HLX43_13055)

4271. MNXR188878_c1
   MNXM3 + MNXM727276 + MNXM25 → MNXM40333 + MNXM1104774 + MNXM9  (cytosol_1)
   Genes: HLX43_00700

4272. MNXR160151_c1
   MNXM1104774 + MNXM1092867 → MNXM25 + MNXM1092868  (cytosol_1)

4273. MNXR157846_c1
   MNXM727276 + MNXM1092868 → MNXM1104266 + MNXM1093064  (cytosol_1)

4274. MNXR157847_c1
   H2O + MNXM1093064 → MNXM1 + MNXM727276 + MNXM289  (cytosol_1)
   Genes: HLX43_07885 or HLX43_10960 or (HLX43_00265 and HLX43_07885) or (HLX43_04240 and HLX43_14525 and HLX43_14530 and HLX43_14535)

4275. MNXR153281_c1
   MNXM1 + MNXM738702 + MNXM118 + MNXM361 → H2O + MNXM5 + MNXM741441  (cytosol_1)

4276. MNXR97815_c1
   MNXM5 + MNXM772 → MNXM1 + MNXM738702 + MNXM386  (cytosol_1)
   Genes: HLX43_02800

4277. MNXR190856_c1
   MNXM1 + H2O + MNXM1104207 → MNXM729302 + MNXM1103104  (cytosol_1)
   Genes: HLX43_10535

4278. MNXR188986_c1
   MNXM3 + MNXM1103104 → MNXM1 + MNXM40333 + MNXM1104823  (cytosol_1)
   Genes: HLX43_10535

4279. MNXR125647_c1_r
   MNXM1104823 + MNXM733171 → MNXM1104754 + MNXM733032  (cytosol_1)
   Genes: HLX43_00860 or HLX43_04200

4280. MNXR125647_c1
   MNXM1104754 + MNXM733032 → MNXM1104823 + MNXM733171  (cytosol_1)
   Genes: HLX43_06980

4281. MNXR152763_c1_r
   MNXM1104823 + MNXM1101902 → MNXM1104529 + MNXM733032  (cytosol_1)
   Genes: HLX43_00555 or HLX43_06815

4282. MNXR189886_c1
   H2O + MNXM1104529 → MNXM1 + MNXM1105881 + MNXM1102128  (cytosol_1)
   Genes: HLX43_11165 or HLX43_15195

4283. MNXR146332_c1
   MNXM741334 + MNXM1102128 → H2O + MNXM729076 + MNXM572  (cytosol_1)
   Genes: HLX43_01495 or HLX43_02770 or HLX43_05605

4284. MNXR101938_c1
   MNXM3 + MNXM572 → MNXM40333 + MNXM452  (cytosol_1)
   Genes: HLX43_12145

4285. MNXR154207_c1
   MNXM40333 + MNXM1093219 → MNXM3 + MNXM1091720  (cytosol_1)
   Genes: HLX43_01455 or HLX43_07060

4286. MNXR95141_c1
   MNXM740692 + MNXM1107981 + MNXM3 → MNXM11 + MNXM728294 + MNXM162426  (cytosol_1)
   Genes: HLX43_13935

4287. MNXR146548_c1_r
   2 MNXM1 + MNXM11 + MNXM728294 + MNXM741236 → MNXM3 + MNXM142 + MNXM90883  (cytosol_1)
   Genes: HLX43_13190

4288. MNXR101251_c1
   MNXM3 + MNXM142 → MNXM1 + MNXM40333 + MNXM1492  (cytosol_1)
   Genes: HLX43_07810

4289. MNXR103332_c1
   H2O + MNXM1492 → MNXM9 + MNXM142  (cytosol_1)
   Genes: HLX43_05400

4290. MNXR103402_c1
   MNXM8 + MNXM142 → MNXM1 + MNXM10 + MNXM114087  (cytosol_1)
   Genes: HLX43_16165

4291. MNXR99876_c1
   MNXM1 + MNXM10 + MNXM77 → MNXM8 + MNXM66  (cytosol_1)
   Genes: HLX43_10210

4292. MNXR99854_c1
   MNXM726234 + MNXM66 → MNXM740692 + MNXM1103432  (cytosol_1)
   Genes: HLX43_06810

4293. MNXR95558_c1
   MNXM726234 + MNXM1103432 → MNXM740692 + MNXM90509  (cytosol_1)
   Genes: HLX43_01050

4294. MNXR95146_c1
   MNXM740692 + MNXM3 + MNXM402 → MNXM11 + MNXM728294 + MNXM726234  (cytosol_1)
   Genes: HLX43_13935

4295. MNXR146738_c1_r
   MNXM1 + MNXM11 + MNXM728294 + MNXM741267 → MNXM3 + MNXM199 + MNXM90885  (cytosol_1)
   Genes: HLX43_11420

4296. MNXR105183_c1
   H2O + MNXM8 + MNXM199 → MNXM1 + MNXM10 + MNXM729302 + MNXM732866  (cytosol_1)
   Genes: HLX43_12495

4297. MNXR152952_c1
   2 MNXM1 + MNXM10 + MNXM144 → H2O + MNXM8 + MNXM736082  (cytosol_1)
   Genes: HLX43_03475

4298. MNXR152952_c1_r
   H2O + MNXM8 + MNXM736082 → 2 MNXM1 + MNXM10 + MNXM144  (cytosol_1)
   Genes: HLX43_03475

4299. MNXR102303_c1
   2 MNXM1 + MNXM10 + MNXM1105060 → MNXM8 + MNXM114  (cytosol_1)
   Genes: HLX43_08330

4300. MNXR152921_c1
   MNXM8 + MNXM733232 → MNXM1 + MNXM10 + MNXM20  (cytosol_1)
   Genes: HLX43_13655

4301. MNXR152292_c1
   MNXM1 + MNXM10 + MNXM730235 → MNXM8 + MNXM1106144  (cytosol_1)
   Genes: HLX43_12040

4302. MNXR152292_c1_r
   MNXM8 + MNXM1106144 → MNXM1 + MNXM10 + MNXM730235  (cytosol_1)
   Genes: HLX43_12040

4303. MNXR107303_c1
   2 MNXM1 + 2 MNXM10 + MNXM1104235 → 2 MNXM8 + MNXM727276 + MNXM1105057  (cytosol_1)
   Genes: HLX43_14095

4304. MNXR145601_c1
   MNXM3 + MNXM1105057 → MNXM1 + MNXM40333 + MNXM738283  (cytosol_1)
   Genes: HLX43_08855

4305. MNXR190874_c1
   MNXM1 + MNXM529 → MNXM13 + MNXM1106164  (cytosol_1)

4306. MNXR188327_c1
   MNXM1 + MNXM1106164 → MNXM13 + MNXM943  (cytosol_1)
   Genes: HLX43_01080